Tropane, piperidine and pyridine alkaloid biosynthesis in Helicobacter pylori Shi417
Subsystem of Path2Models BMID000000142605, a genome-scale metabolic model of Helicobacter pylori Shi417. It holds 2 reactions and 1 gene.
The model assigns no subsystems; reactions are grouped by the KEGG pathway of their KEGG reaction, so a group may be only a fragment of its pathway. Arrows are two-way because the pipeline did not curate directions.

1. L-Phenylalanine:2-oxoglutarate aminotransferase (MNXR32168_i), EC 2.6.1.1, 2.6.1.24, 2.6.1.42, 2.6.1.5, 2.6.1.57, 2.6.1.58, 2.6.1.60, 2.6.1.7, 2.6.1.9
   2-oxoglutarate + L-phenylalanine ⇌ keto-phenylpyruvate + L-glutamate  (intracellular)
   Genes: HPSH417_03240

2. L-phenylalanine:pyruvate aminotransferase (MNXR8072_i), EC 2.6.1.58
   pyruvate + L-phenylalanine ⇌ keto-phenylpyruvate + L-alanine zwitterion  (intracellular)
   Genes: HPSH417_03240